Thiamine metabolism in Streptococcus dysgalactiae subsp. equisimilis
Subsystem of 119602.564 (emmamglass/PATHGENN), a genome-scale metabolic model of Streptococcus dysgalactiae subsp. equisimilis. It holds 3 reactions and 5 genes.
The model file names no subsystems; reactions are grouped by the subsystem or pathway that their identifiers have in BiGG, VMH, KEGG or MetaCyc, so a group may be only a fragment of its pathway.
The model names genes by KEGG entries, such as sds:SDEG_1944. These are probably homologs, not this organism's own genes.

1. Thiamine Pyrophosphokinase (rxn32226_c), EC 2.7.6.2
   Thiamin + ATP <-> TPP + AMP + H+  (cytosol)
   Genes: sds:SDEG_1944

2. Thiamin Diphosphate Phosphohydrolase (rxn31790_c), EC 3.6.1.15
   H2O + TPP <-> Phosphate + H+ + Thiamine phosphate  (cytosol)
   Genes: salb:XNR_1589 or mpur:MARPU_13630 or sds:SDEG_1946 or psuu:Psuf_007680

3. Rxnqt-4191.D (rxn33098_c), EC 3.1.3.-, 3.1.3.100, 3.1.3.2
   Thiamine phosphate + H2O -> Phosphate + H+ + Thiamin  (cytosol)
   Genes: salb:XNR_1589 or mpur:MARPU_13630 or sds:SDEG_1946 or psuu:Psuf_007680